Organism: Escherichia coli K-12 MG1655
Source: ECMDB

## Proteins
1-acyl-sn-glycerol-3-phosphate acyltransferase (plsC, b3018, P26647); Acyl carrier protein (acpP, b1094, P0A6A8); CDP-diacylglycerol--glycerol-3-phosphate 3-phosphatidyltransferase (pgsA, b1912, P0ABF8); Cardiolipin synthase (cls, b1249, P0A6H8); Glycerol-3-phosphate acyltransferase (plsB, b4041, P0A7A7); Glycerol-3-phosphate dehydrogenase [NAD(P)+] (gpsA, b3608, P0A6S7); Phosphatidate cytidylyltransferase (cdsA, b0175, P0ABG1); Phosphatidylglycerophosphatase A (pgpA, b0418, P18200); Phosphatidylglycerophosphatase B (pgpB, b1278, P0A924); Putative cardiolipin synthase ybhO (ybhO, b0789, P0AA84)

## Metabolites
CDP-DG(19:0/18:1(11Z)); CL(19:0/18:1(11Z)/19:0/18:1(11Z)); Coenzyme A; Cytidine monophosphate; Cytidine triphosphate; DG(18:1(11Z)/0:0/18:1(9Z)); DG(18:1(9Z)/0:0/18:1(11Z)); DG(19:0/18:1(11Z)/0:0); DG(19:1(9Z)/18:1(9Z)/0:0); Dihydroxyacetone phosphate; Glycerol; Glycerol 3-phosphate; Hydrogen ion; LPA(18:1(9Z)/0:0); NADP; NADPH; Octadecenoyl-CoA (N-C18:1CoA); PG(18:1(11Z)/18:1(9Z)); PG(18:1(9Z)/18:1(11Z)); PG(19:0/18:1(11Z)); PGP(18:1(11Z)/18:1(11Z)); PGP(19:0/18:1(11Z)); Phosphate; Pyrophosphate; Stearoyl-CoA; Water

## Reactions of these enzymes among the pathway's metabolites
1. Dihydroxyacetone phosphate + Hydrogen Ion + NADPH => NADP + Glycerol 3-phosphate; enzyme: Glycerol-3-phosphate dehydrogenase [NAD(P)+] (gpsA)
2. 2 DG(19:0/18:1(11Z)/0:0) + Cytidine triphosphate + Hydrogen Ion => 2 CDP-DG(19:0/18:1(11Z)) + Pyrophosphate; enzyme: Phosphatidate cytidylyltransferase (cdsA)
3. 2 CDP-DG(19:0/18:1(11Z)) + Glycerol 3-phosphate => 2 PGP(19:0/18:1(11Z)) + Cytidine monophosphate + Hydrogen Ion; enzyme: CDP-diacylglycerol--glycerol-3-phosphate 3-phosphatidyltransferase (pgsA)
4. 2 PGP(19:0/18:1(11Z)) + Water => 2 PG(19:0/18:1(11Z)) + Phosphate; enzyme: Phosphatidylglycerophosphatase A (pgpA), Phosphatidylglycerophosphatase B (pgpB)
5. 2 PG(19:0/18:1(11Z)) => Glycerol + CL(19:0/18:1(11Z)/19:0/18:1(11Z)); enzyme: Cardiolipin synthase (cls), Putative cardiolipin synthase ybhO (ybhO)
6. 2 PGP(18:1(11Z)/18:1(11Z)) + Water => 2 PG(18:1(11Z)/18:1(9Z)) + Phosphate; enzyme: Phosphatidylglycerophosphatase A (pgpA), Phosphatidylglycerophosphatase B (pgpB)
7. 2 PGP(18:1(11Z)/18:1(11Z)) + Water => 2 PG(18:1(9Z)/18:1(11Z)) + Phosphate; enzyme: Phosphatidylglycerophosphatase A (pgpA), Phosphatidylglycerophosphatase B (pgpB)

Pathway: phospholipid biosynthesis (CL(19:0/18:1(11Z)/19:0/18:1(11Z))) (PW001987)